Vitamin B2 metabolism in Hafnia alvei BIDMC 31
Subsystem of AGORA 1.03 Hafnia alvei BIDMC 31, a genome-scale metabolic model of Hafnia alvei BIDMC 31. It holds 14 reactions and 15 genes.

1. 3,4-Dihydroxy-2-butanone-4-phosphate synthase (DB4PS), EC 4.1.99.12
   D-ribulose 5-phosphate(2-) -> 3,4-dihydroxy-2-butanone 4-phosphate + Formate + proton  (cytosol)
   Genes: g.209992.CDS.1703 and g.209992.CDS.3827

2. riboflavin synthase (RBFSa), EC 2.5.1.78, 2.5.1.9
   4-(1-D-Ribitylamino)-5-aminouracil + 3,4-dihydroxy-2-butanone 4-phosphate -> 6,7-Dimethyl-8-(1-D-ribityl)lumazine + 2 Water + hydrogenphosphate  (cytosol)
   Genes: g.209992.CDS.648

3. riboflavin synthase (RBFSb), EC 2.5.1.9
   2 6,7-Dimethyl-8-(1-D-ribityl)lumazine -> 4-(1-D-Ribitylamino)-5-aminouracil + Riboflavin  (cytosol)
   Genes: g.209992.CDS.2455

4. flavin reductase (NAD) (FLVRx), EC 1.5.1.36, 1.5.1.41
   proton + Nicotinamide adenine dinucleotide - reduced + Riboflavin -> Nicotinamide adenine dinucleotide + Reduced riboflavin  (cytosol)
   Genes: g.209992.CDS.613

5. Riboflavin Kinase (RBFK), EC 2.7.1.26
   ATP + Riboflavin -> ADP + FMN + proton  (cytosol)
   Genes: g.209992.CDS.889 and g.209992.CDS.889

6. FMN Adenylyltransferase (FMNAT), EC 2.7.7.2
   ATP + FMN + proton -> Flavin adenine dinucleotide oxidized + Diphosphate  (cytosol)
   Genes: g.209992.CDS.889 and g.209992.CDS.889

7. FMN reductase (FMNRx), EC 1.5.1.-, 1.5.1.36, 1.5.1.39
   FMN + proton + Nicotinamide adenine dinucleotide - reduced -> Reduced FMN + Nicotinamide adenine dinucleotide  (cytosol)
   Genes: g.209992.CDS.1967

8. Ferroxidase (FERO), EC 1.16.3.1
   4 Fe2+ + 4 proton + O2 -> 4 Fe3+ + 2 Water  (cytosol)
   Genes: g.209992.CDS.999

9. GTP cyclohydrolase II (GTPCII)
   GTP + 3 Water -> 2,5-Diamino-6-hydroxy-4-(5-phosphoribosylamino)-pyrimidine + Formate + 2 proton + Diphosphate  (cytosol)
   Genes: g.209992.CDS.1703

10. diaminohydroxyphosphoribosylaminopyrimidine deaminase (DHPPDA)
   2,5-Diamino-6-hydroxy-4-(5-phosphoribosylamino)-pyrimidine + Water + proton -> 5-Amino-6-(5-phosphoribosylamino)uracil + Ammonium  (cytosol)
   Genes: (g.209992.CDS.266 and g.209992.CDS.266) or g.209992.CDS.1114

11. 5-amino-6-(5-phosphoribosylamino)uracil reductase (APRAUR), EC 1.1.1.193
   5-Amino-6-(5-phosphoribosylamino)uracil + proton + Nicotinamide adenine dinucleotide phosphate - reduced -> 5-Amino-6-(5-phosphoribitylamino)uracil + Nicotinamide adenine dinucleotide phosphate  (cytosol)
   Genes: g.209992.CDS.266 or g.209992.CDS.266

12. pyrimidine phosphatase (PMDPHT), EC 3.1.3.-, 3.1.3.104
   5-Amino-6-(5-phosphoribitylamino)uracil + Water -> 4-(1-D-Ribitylamino)-5-aminouracil + hydrogenphosphate  (cytosol)
   Genes: unknown gene

13. GTP diphosphokinase (GTPDPK), EC 2.7.6.5
   ATP + GTP -> AMP + Guanosine 3-diphosphate 5-triphosphate + proton  (cytosol)
   Genes: g.209992.CDS.3665 or g.209992.CDS.4489

14. 5-Nucleotidase (dTMP) (NTD5_a), EC 3.1.3.35, 3.1.3.5, 3.1.3.89
   Water + NMN -> hydrogenphosphate + N-Ribosylnicotinamide  (cytosol)
   Genes: (g.209992.CDS.4529 or g.209992.CDS.148) or g.209992.CDS.4148